One subsystem of KBase model GCF_000599985.1, a genome-scale metabolic model of Gilliamella apicola: 3 reactions and 6 genes.
The model file names no subsystems; reactions are grouped by the subsystem or pathway that their identifiers have in BiGG, VMH, KEGG or MetaCyc, so a group may be only a fragment of its pathway.

- NAD + Glycerol ⇌ NADH + H+ + Glycerone in the cytosol. glycerol:NAD+ 2-oxidoreductase (EC 1.1.1.6), encoded by GAPWK_RS07760. KEGG R01034.
- ATP + Glycerone ⇌ ADP + H+ + Glycerone-phosphate in the cytosol. ATP:glycerone phosphotransferase (EC 2.7.1.29), encoded by dhaL. KEGG R01011.
- NAD + Glycerol ⇌ NADH + H+ + D-Glyceraldehyde in the cytosol. Glycerol:NAD+ oxidoreductase (EC 1.1.1.-, 1.1.1.1, 1.1.1.21), encoded by adhE and adhP and GAPWK_RS12460 and GAPWK_RS09825. KEGG R01036.

Subsystem: Glycerolipid metabolism